AGORA2 Enterococcus faecalis B4568: Arginine and proline metabolism
Organism: Enterococcus faecalis B4568
14 reactions and 19 genes.

reaction | equation | compartment | EC | gene rule | PMID
5DOAN: 5-deoxyadenosine nuclosidase | 5-Deoxyadenosine + H2O → 5-deoxyribose + Adenine | cytosol | - | - | -
ADMDC: Adenosylmethionine Decarboxylase | S-Adenosyl-L-methionine + H+ → S-Adenosylmethioninamine + CO2 | cytosol | 4.1.1.50 | - | -
AGMD: Agmantine deiminase | agmatinium(2+) + H2O → N-Carbamoylputrescine + Ammonium | cytosol | 3.5.3.12 | SQK_RS08085 | -
ARGDA: Arginine deiminase | L-arginine + H2O → L-citrulline + Ammonium | cytosol | 3.5.3.6 | SQK_RS04645 | -
CBMKr: Carbamate kinase | ATP + CO2 + Ammonium ⇌ ADP + Carbamoyl phosphate + 2 H+ | cytosol | 2.7.2.2 | SQK_RS08090 or SQK_RS16545 or SQK_RS06085 or SQK_RS04655 | -
EHGLAT: L-Erythro-4-Hydroxyglutamate:2-Oxoglutarate Aminotransferase | 2-Oxoglutarate + erythro-4-hydroxy-L-glutamate(1-) → 4-hydroxy-2-oxoglutarate(2-) + L-glutamate | cytosol | 2.6.1.1 | SQK_RS08800 or SQK_RS15765 or SQK_RS04710 | -
DDPGA: 2-dehydro-3-deoxy-phosphogluconate aldolase | 4-hydroxy-2-oxoglutarate(2-) ⇌ glyoxylate + Pyruvate | cytosol | 4.1.2.14 | (SQK_RS19620 or SQK_RS15505 or SQK_RS06260) and (SQK_RS19620 or SQK_RS06260 or SQK_RS15505) | -
GLU5K: glutamate 5-kinase | ATP + L-glutamate → ADP + L-Glutamate 5-phosphate | cytosol | 2.7.2.11 | 1157407.3.81.peg | -
G5SDr: Glutamate-5-semialdehyde dehydrogenase, reversible | L-Glutamate 5-phosphate + H+ + NADPH ⇌ L-Glutamate 5-semialdehyde + NADP+ + phosphate | cytosol | 1.2.1.41 | 1157407.3.80.peg | -
ORNTAC: ornithine transacetylase | N(2)-acetyl-L-ornithine + L-glutamate ⇌ N-acetyl-L-glutamate(2-) + Ornithine | cytosol | 2.3.1.35 | 1157407.3.2401_17.peg or 1157407.3.3039_17.peg | -
ORNTA: ornithine transaminase | 2-Oxoglutarate + Ornithine → L-Glutamate 5-semialdehyde + L-glutamate | cytosol | 2.6.1.13 | - | -
MTAN: methylthioadenosine nucleosidase | 5-Methylthioadenosine + H2O → 5-Methylthio-D-ribose + Adenine | cytosol | 3.2.2.16 | SQK_RS17095 and SQK_RS17095 | -
P5CRyr: L-ProlineNADP+ 5-oxidoreductase | NADP+ + L-proline ⇌ 1-Pyrroline-5-carboxylate + 2 H+ + NADPH | cytosol | 1.5.1.2 | SQK_RS09140 or SQK_RS15995 | -
PRO1x: L-ProlineNAD+ 5-Oxidoreductase | NAD+ + L-proline → 1-Pyrroline-5-carboxylate + 2 H+ + NADH | cytosol | 1.5.1.2, 1.5.99.8 | SQK_RS15995 or SQK_RS09140 | -

Genes: SQK_RS08085, SQK_RS04645, SQK_RS08090, SQK_RS16545, SQK_RS06085, SQK_RS04655, SQK_RS19620, SQK_RS15505, SQK_RS06260, SQK_RS08800, SQK_RS15765, SQK_RS04710, 1157407.3.80.peg, 1157407.3.81.peg, SQK_RS17095, 1157407.3.2401_17.peg, 1157407.3.3039_17.peg, SQK_RS09140, SQK_RS15995